A KEGG organism pathway
Organism: Eubacterium siraeum 70/3 (Prokaryotes > Bacteria > Clostridia > unclassified Oscillospiraceae)
Derived from the reference map by orthology, which does not show that the pathway is active here.

[Genes]
EUS_25370: 3-methyladenine DNA glycosylase/8-oxoguanine DNA glycosylase [K03660; EC 3.2.2.-, 4.2.99.18]
EUS_16220: endonuclease III [K10773; EC 3.2.2.-, 4.2.99.18]
EUS_25360: Uracil-DNA glycosylase [K03648; EC 3.2.2.27]
EUS_13980: G:T/U mismatch-specific DNA glycosylase [K03649; EC 3.2.2.28]
EUS_05940: Endonuclease IV [K01151; EC 3.1.21.2]
EUS_22250: DNA polymerase I [K02335; EC 2.7.7.7]
EUS_15020: single-stranded-DNA-specific exonuclease RecJ [K07462; EC 3.1.-.-]
EUS_11250: DNA ligase, NAD-dependent [K01972; EC 6.5.1.2]

This pathway is Base excision repair - Eubacterium siraeum 70/3.
KEGG pathway esu03410
Class: Genetic Information Processing > Replication and repair
